# Metabolic pathways - Denitrificimonas caeni (part 3 of 7)
KEGG pathway dce01100
Organism: Denitrificimonas caeni (Prokaryotes > Bacteria > other Gammaproteobacteria > Denitrificimonas)
Derived from the reference map by orthology, which does not show that the pathway is active here.

PreQ1 biosynthesis, GTP => 7-Aminomethyl-7-deazaguanine (module M00988, complete in this genome):
3. 2,5-Diaminopyrimidine nucleoside triphosphate <=> 2,5-Diamino-6-(5'-triphosphoryl-3',4'-trihydroxy-2'-oxopentyl)-amino-4-oxopyrimidine (R05048, EC 3.5.4.16). Catalysed by GTP cyclohydrolase IA: folE.
4. 2,5-Diamino-6-(5'-triphosphoryl-3',4'-trihydroxy-2'-oxopentyl)-amino-4-oxopyrimidine <=> 7,8-Dihydroneopterin 3'-triphosphate. 7,8-Dihydroneopterin 3'-triphosphate + H2O <=> 2,5-Diamino-6-(5'-triphosphoryl-3',4'-trihydroxy-2'-oxopentyl)-amino-4-oxopyrimidine (R04639, EC 3.5.4.16). Catalysed by GTP cyclohydrolase IA: folE.
5. 7,8-Dihydroneopterin 3'-triphosphate <=> 6-Carboxy-5,6,7,8-tetrahydropterin. Reaction R09959. No gene is listed for this step.
6. 6-Carboxy-5,6,7,8-tetrahydropterin <=> 7-Carboxy-7-carbaguanine. 6-Carboxy-5,6,7,8-tetrahydropterin <=> 7-Carboxy-7-carbaguanine + Ammonia (R10002, EC 4.3.99.3). Catalysed by 7-carboxy-7-deazaguanine synthase: queE (O6P33_08340).
7. 7-Carboxy-7-carbaguanine <=> 7-Cyano-7-carbaguanine. 2 ATP + Ammonia + 7-Carboxy-7-carbaguanine <=> 2 AMP + 2 Diphosphate + 7-Cyano-7-carbaguanine (R09978, EC 6.3.4.20). Catalysed by 7-cyano-7-deazaguanine synthase: queC (O6P33_11825).
8. 7-Cyano-7-carbaguanine <=> 7-Aminomethyl-7-carbaguanine. 7-Aminomethyl-7-carbaguanine + 2 NADP+ <=> 7-Cyano-7-carbaguanine + 2 NADPH + 2 H+ (R07605, EC 1.7.1.13). Catalysed by 7-cyano-7-deazaguanine reductase: queF (O6P33_10855).

Tryptophan biosynthesis, chorismate => tryptophan (module M00023, complete in this genome):
1. Chorismate <=> Anthranilate. Chorismate + Ammonia <=> Anthranilate + Pyruvate + H2O (R00985, EC 4.1.3.27). Catalysed by anthranilate synthase component I: trpE (O6P33_03500); anthranilate synthase component II: O6P33_03510. Alternatively: Chorismate + L-Glutamine <=> Anthranilate + Pyruvate + L-Glutamate (R00986, EC 4.1.3.27). Catalysed by anthranilate synthase component I: trpE; anthranilate synthase component II: O6P33_03510.
2. Anthranilate <=> N-(5-Phospho-D-ribosyl)anthranilate. N-(5-Phospho-D-ribosyl)anthranilate + Diphosphate <=> Anthranilate + 5-Phospho-alpha-D-ribose 1-diphosphate (R01073, EC 2.4.2.18). Catalysed by anthranilate phosphoribosyltransferase: trpD (O6P33_03515).
3. N-(5-Phospho-D-ribosyl)anthranilate <=> 1-(2-Carboxyphenylamino)-1-deoxy-D-ribulose 5-phosphate (R03509, EC 5.3.1.24). Catalysed by phosphoribosylanthranilate isomerase: O6P33_04915, O6P33_09085.
4. 1-(2-Carboxyphenylamino)-1-deoxy-D-ribulose 5-phosphate <=> Indoleglycerol phosphate. 1-(2-Carboxyphenylamino)-1-deoxy-D-ribulose 5-phosphate <=> Indoleglycerol phosphate + CO2 + H2O (R03508, EC 4.1.1.48). Catalysed by indole-3-glycerol phosphate synthase: trpC (O6P33_03520).
5. Indoleglycerol phosphate <=> L-Tryptophan. L-Serine + Indoleglycerol phosphate <=> L-Tryptophan + D-Glyceraldehyde 3-phosphate + H2O (R02722, EC 4.2.1.20). Catalysed by tryptophan synthase alpha chain: trpA (O6P33_01935); tryptophan synthase beta chain: trpB (O6P33_01940), trpB (O6P33_07545).

Threonine biosynthesis, aspartate => homoserine => threonine (module M00018, complete in this genome):
1. L-Aspartate <=> 4-Phospho-L-aspartate. Reaction R00480 (O6P33_02405, O6P33_10555), as in step 1 of module M00526.
2. 4-Phospho-L-aspartate <=> L-Aspartate 4-semialdehyde. Reaction R02291 (asd), as in step 2 of module M00526.
3. L-Aspartate 4-semialdehyde <=> L-Homoserine. L-Homoserine + NAD+ <=> L-Aspartate 4-semialdehyde + NADH + H+ (R01773, EC 1.1.1.3). Catalysed by homoserine dehydrogenase: O6P33_04680. Alternatively: L-Homoserine + NADP+ <=> L-Aspartate 4-semialdehyde + NADPH + H+ (R01775, EC 1.1.1.3). Catalysed by homoserine dehydrogenase: O6P33_04680.
4. L-Homoserine <=> O-Phospho-L-homoserine. ATP + L-Homoserine <=> ADP + O-Phospho-L-homoserine (R01771, EC 2.7.1.39). Catalysed by phosphoserine / homoserine phosphotransferase: thrH (O6P33_10300).
5. O-Phospho-L-homoserine <=> L-Threonine. O-Phospho-L-homoserine + H2O <=> L-Threonine + Orthophosphate (R01466, EC 4.2.3.1). Catalysed by threonine synthase: thrC (O6P33_04685).

Pyrimidine deoxyribonucleotide biosynthesis, UDP => dTTP (module M00938, complete in this genome):
1. UDP <=> dUDP. Reaction R02018 (nrdA, nrdB), as in step 7 of module M00053.
2. dUDP <=> dUTP. Reaction R02331 (ndk), as in step 8 of module M00053.
3. dUTP <=> dUMP. dUTP + H2O <=> dUMP + Diphosphate (R02100, EC 3.6.1.23). Catalysed by dUTP diphosphatase: dut (O6P33_01095).
4. dUMP <=> dTMP. dUMP + 5,10-Methylenetetrahydrofolate <=> Dihydrofolate + dTMP (R02101, EC 2.1.1.45). Catalysed by thymidylate synthase: O6P33_03120.
5. dTMP <=> dTDP. ATP + dTMP <=> ADP + dTDP (R02094, EC 2.7.4.9). Catalysed by dTMP kinase: tmk (O6P33_05070).
6. dTDP <=> dTTP. ATP + dTDP <=> ADP + dTTP (R02093, EC 2.7.4.6). Catalysed by nucleoside-diphosphate kinase: ndk.

Guanine ribonucleotide biosynthesis, IMP => GDP,GTP (module M00050, complete in this genome):
1. IMP <=> Xanthosine 5'-phosphate. IMP + NAD+ + H2O <=> Xanthosine 5'-phosphate + NADH + H+ (R01130, EC 1.1.1.205). Catalysed by IMP dehydrogenase: guaB (O6P33_04895).
2. Xanthosine 5'-phosphate <=> GMP. ATP + Xanthosine 5'-phosphate + Ammonia <=> AMP + Diphosphate + GMP (R01230, EC 6.3.5.2). Catalysed by GMP synthase (glutamine-hydrolysing): guaA (O6P33_04900). Alternatively: ATP + Xanthosine 5'-phosphate + L-Glutamine + H2O <=> AMP + Diphosphate + GMP + L-Glutamate (R01231, EC 6.3.5.2). Catalysed by GMP synthase (glutamine-hydrolysing): guaA.
3. GMP <=> GDP. ATP + GMP <=> ADP + GDP (R00332, EC 2.7.4.8). Catalysed by guanylate kinase: gmk (O6P33_01210).
4. GDP <=> GTP. ATP + GDP <=> ADP + GTP (R00330, EC 2.7.4.6). Catalysed by nucleoside-diphosphate kinase: ndk.

Pyrimidine ribonucleotide biosynthesis, UMP => UDP/UTP,CDP/CTP (module M00052, complete in this genome):
1. UMP <=> UDP. ATP + UMP <=> ADP + UDP (R00158, EC 2.7.4.22). Catalysed by uridylate kinase: pyrH (O6P33_11575).
2. UDP <=> UTP. ATP + UDP <=> ADP + UTP (R00156, EC 2.7.4.6). Catalysed by nucleoside-diphosphate kinase: ndk.
3. UTP <=> CTP. ATP + UTP + Ammonia <=> ADP + Orthophosphate + CTP (R00571, EC 6.3.4.2). Catalysed by CTP synthase: O6P33_07075. Alternatively: ATP + UTP + L-Glutamine + H2O <=> ADP + Orthophosphate + CTP + L-Glutamate (R00573, EC 6.3.4.2). Catalysed by CTP synthase: O6P33_07075.
4. CTP <=> CDP. ATP + CDP <=> ADP + CTP (R00570, EC 2.7.4.6). Catalysed by nucleoside-diphosphate kinase: ndk.

Ectoine biosynthesis, aspartate => ectoine (module M00033, complete in this genome):
1. L-Aspartate <=> 4-Phospho-L-aspartate. Reaction R00480 (O6P33_02405, O6P33_10555), as in step 1 of module M00526.
2. 4-Phospho-L-aspartate <=> L-Aspartate 4-semialdehyde. Reaction R02291 (asd), as in step 2 of module M00526.
3. L-Aspartate 4-semialdehyde <=> L-2,4-Diaminobutanoate. L-Glutamate + L-Aspartate 4-semialdehyde <=> 2-Oxoglutarate + L-2,4-Diaminobutanoate (R06977, EC 2.6.1.76). Catalysed by diaminobutyrate-2-oxoglutarate transaminase: ectB (O6P33_02415).
4. L-2,4-Diaminobutanoate <=> N(gamma)-Acetyldiaminobutyrate. L-2,4-Diaminobutanoate + Acetyl-CoA <=> N(gamma)-Acetyldiaminobutyrate + CoA (R06978, EC 2.3.1.178). Catalysed by L-2,4-diaminobutyric acid acetyltransferase: ectA (O6P33_02420).
5. N(gamma)-Acetyldiaminobutyrate <=> Ectoine. N(gamma)-Acetyldiaminobutyrate <=> H2O + Ectoine (R06979, EC 4.2.1.108). Catalysed by L-ectoine synthase: O6P33_02410.

NAD biosynthesis, aspartate => quinolinate => NAD (module M00115, complete in this genome):
1. L-Aspartate <=> Iminoaspartate. L-Aspartate + Oxygen <=> Iminoaspartate + Hydrogen peroxide (R00481, EC 1.4.3.16). Catalysed by L-aspartate oxidase: nadB (O6P33_09900).
2. Iminoaspartate <=> Quinolinate. Quinolinate + 2 H2O + Orthophosphate <=> Iminoaspartate + Glycerone phosphate (R04292, EC 2.5.1.72). Catalysed by quinolinate synthase: nadA (O6P33_11815).
3. Quinolinate <=> Nicotinate D-ribonucleotide. Nicotinate D-ribonucleotide + Diphosphate + CO2 <=> Quinolinate + 5-Phospho-alpha-D-ribose 1-diphosphate (R03348, EC 2.4.2.19). Catalysed by nicotinate-nucleotide pyrophosphorylase (carboxylating): nadC (O6P33_03930).
4. Nicotinate D-ribonucleotide <=> Deamino-NAD+. ATP + Nicotinate D-ribonucleotide <=> Diphosphate + Deamino-NAD+ (R03005, EC 2.7.7.18). Catalysed by nicotinate-nucleotide adenylyltransferase: nadD (O6P33_06285).
5. Deamino-NAD+ <=> NAD+. ATP + Deamino-NAD+ + L-Glutamine + H2O <=> AMP + Diphosphate + NAD+ + L-Glutamate (R00257, EC 6.3.5.1). Catalysed by NAD+ synthase (glutamine-hydrolysing): O6P33_11755.

Pantothenate biosynthesis, valine/L-aspartate => pantothenate (module M00119, complete in this genome):
1. L-Valine <=> 3-Methyl-2-oxobutanoic acid. Reaction R01214 (O6P33_03895), as in step 5 of module M00019.
2. 3-Methyl-2-oxobutanoic acid <=> 2-Dehydropantoate. 5,10-Methylenetetrahydrofolate + 3-Methyl-2-oxobutanoic acid + H2O <=> Tetrahydrofolate + 2-Dehydropantoate (R01226, EC 2.1.2.11). Catalysed by 3-methyl-2-oxobutanoate hydroxymethyltransferase: panB (O6P33_11890).
3. 2-Dehydropantoate <=> (R)-Pantoate. (R)-Pantoate + NADP+ <=> 2-Dehydropantoate + NADPH + H+ (R02472, EC 1.1.1.169). Catalysed by 2-dehydropantoate 2-reductase: O6P33_07905, O6P33_12840.
4. New starting compound: L-Aspartate <=> beta-Alanine. L-Aspartate <=> beta-Alanine + CO2 (R00489, EC 4.1.1.11, 4.1.1.15). Catalysed by aspartate 1-decarboxylase: O6P33_11900; glutamate decarboxylase: O6P33_02525.
5. (R)-Pantoate + beta-Alanine <=> Pantothenate. ATP + (R)-Pantoate + beta-Alanine <=> AMP + Diphosphate + Pantothenate (R02473, EC 6.3.2.1). Catalysed by pantoate--beta-alanine ligase: panC (O6P33_11895).

Pentose phosphate pathway, non-oxidative phase, fructose-6P => ribose-5P (module M00007, complete in this genome):
1. D-Fructose 6-phosphate + D-Glyceraldehyde 3-phosphate <=> D-Erythrose 4-phosphate + D-Xylulose 5-phosphate (R01067, EC 2.2.1.1). Catalysed by transketolase: tkt (O6P33_02815).
2. D-Erythrose 4-phosphate + D-Fructose 6-phosphate <=> Sedoheptulose 7-phosphate + D-Glyceraldehyde 3-phosphate. Sedoheptulose 7-phosphate + D-Glyceraldehyde 3-phosphate <=> D-Erythrose 4-phosphate + D-Fructose 6-phosphate (R08575, EC 2.2.1.2). Catalysed by transaldolase: tal (O6P33_09400).
3. Sedoheptulose 7-phosphate + D-Glyceraldehyde 3-phosphate <=> D-Ribose 5-phosphate + D-Xylulose 5-phosphate (R01641, EC 2.2.1.1). Catalysed by transketolase: tkt.
4. D-Xylulose 5-phosphate <=> D-Ribulose 5-phosphate. D-Ribulose 5-phosphate <=> D-Xylulose 5-phosphate (R01529, EC 5.1.3.1). Catalysed by ribulose-phosphate 3-epimerase: rpe (O6P33_03485).
5. D-Ribulose 5-phosphate <=> D-Ribose 5-phosphate. D-Ribose 5-phosphate <=> D-Ribulose 5-phosphate (R01056, EC 5.3.1.6). Catalysed by ribose 5-phosphate isomerase A: rpiA (O6P33_03080).

Coenzyme A biosynthesis, pantothenate => CoA (module M00120, complete in this genome):
1. Pantothenate <=> D-4'-Phosphopantothenate. ATP + Pantothenate <=> ADP + D-4'-Phosphopantothenate (R03018, EC 2.7.1.33). Catalysed by type III pantothenate kinase: O6P33_00875.
2. D-4'-Phosphopantothenate <=> (R)-4'-Phosphopantothenoyl-L-cysteine. CTP + D-4'-Phosphopantothenate + L-Cysteine <=> CMP + Diphosphate + (R)-4'-Phosphopantothenoyl-L-cysteine (R04231, EC 6.3.2.5). Catalysed by phosphopantothenoylcysteine decarboxylase / phosphopantothenate---cysteine ligase: coaBC (O6P33_01090).
3. (R)-4'-Phosphopantothenoyl-L-cysteine <=> Pantetheine 4'-phosphate. (R)-4'-Phosphopantothenoyl-L-cysteine <=> Pantetheine 4'-phosphate + CO2 (R03269, EC 4.1.1.36). Catalysed by phosphopantothenoylcysteine decarboxylase / phosphopantothenate---cysteine ligase: coaBC.
4. Pantetheine 4'-phosphate <=> Dephospho-CoA. ATP + Pantetheine 4'-phosphate <=> Diphosphate + Dephospho-CoA (R03035, EC 2.7.7.3). Catalysed by pantetheine-phosphate adenylyltransferase: coaD (O6P33_02395).
5. Dephospho-CoA <=> CoA. ATP + Dephospho-CoA <=> ADP + CoA (R00130, EC 2.7.1.24). Catalysed by dephospho-CoA kinase: coaE (O6P33_03530).

Biotin biosynthesis, pimeloyl-ACP/CoA => biotin (module M00123, complete in this genome):
1. Pimeloyl-[acyl-carrier protein] <=> 8-Amino-7-oxononanoate. Pimeloyl-[acyl-carrier protein] + L-Alanine <=> 8-Amino-7-oxononanoate + Acyl-carrier protein + CO2 (R10124, EC 2.3.1.47). Catalysed by 8-amino-7-oxononanoate synthase: bioF (O6P33_01785).
2. New starting compound: Pimeloyl-CoA <=> 8-Amino-7-oxononanoate. Pimeloyl-CoA + L-Alanine <=> 8-Amino-7-oxononanoate + CoA + CO2 (R03210, EC 2.3.1.47). Catalysed by 8-amino-7-oxononanoate synthase: bioF.
3. 8-Amino-7-oxononanoate <=> 7,8-Diaminononanoate. S-Adenosyl-L-methionine + 8-Amino-7-oxononanoate <=> S-Adenosyl-4-methylthio-2-oxobutanoate + 7,8-Diaminononanoate (R03231, EC 2.6.1.62). Catalysed by adenosylmethionine---8-amino-7-oxononanoate aminotransferase: O6P33_01685.
4. 7,8-Diaminononanoate <=> Dethiobiotin. ATP + 7,8-Diaminononanoate + CO2 <=> ADP + Orthophosphate + Dethiobiotin (R03182, EC 6.3.3.3). Catalysed by dethiobiotin synthetase: bioD (O6P33_01770).
5. Dethiobiotin <=> Biotin. Dethiobiotin + Sulfur donor + 2 S-Adenosyl-L-methionine + 2 e- + 2 H+ <=> Biotin + 2 L-Methionine + 2 5'-Deoxyadenosine (R01078, EC 2.8.1.6). Catalysed by biotin synthase: bioB (O6P33_01790).

Molybdenum cofactor biosynthesis, GTP => molybdenum cofactor (module M00880, complete in this genome):
1. GTP <=> (8S)-3',8-Cyclo-7,8-dihydroguanosine 5'-triphosphate. GTP + S-Adenosyl-L-methionine + Reduced acceptor <=> (8S)-3',8-Cyclo-7,8-dihydroguanosine 5'-triphosphate + 5'-Deoxyadenosine + L-Methionine + Acceptor (R09394, EC 4.1.99.22). Catalysed by GTP 3',8-cyclase: moaA (O6P33_08925).
2. (8S)-3',8-Cyclo-7,8-dihydroguanosine 5'-triphosphate <=> Precursor Z. (8S)-3',8-Cyclo-7,8-dihydroguanosine 5'-triphosphate + H2O <=> Precursor Z + Diphosphate (R11372, EC 4.6.1.17). Catalysed by cyclic pyranopterin monophosphate synthase: moaC (O6P33_08795).
3. Precursor Z <=> Molybdopterin. Precursor Z + 2 Thiocarboxy-[sulfur-carrier protein] <=> Molybdopterin + 2 Sulfur-carrier protein (R09395, EC 2.8.1.12). Catalysed by molybdopterin synthase catalytic subunit: moaE (O6P33_08805).
4. Molybdopterin <=> Adenylated molybdopterin. ATP + Molybdopterin <=> Diphosphate + Adenylated molybdopterin (R09726, EC 2.7.7.75). Catalysed by molybdopterin adenylyltransferase: moaB (O6P33_08785).
5. Adenylated molybdopterin <=> Molybdoenzyme molybdenum cofactor. Adenylated molybdopterin + Molybdate <=> Molybdoenzyme molybdenum cofactor + AMP + H2O (R09735, EC 2.10.1.1). Catalysed by molybdopterin molybdotransferase: O6P33_08780, O6P33_08810.

Adenine ribonucleotide biosynthesis, IMP => ADP,ATP (module M00049, complete in this genome):
1. IMP <=> N6-(1,2-Dicarboxyethyl)-AMP. GTP + IMP + L-Aspartate <=> GDP + Orthophosphate + N6-(1,2-Dicarboxyethyl)-AMP (R01135, EC 6.3.4.4). Catalysed by adenylosuccinate synthase: O6P33_12785.
2. N6-(1,2-Dicarboxyethyl)-AMP <=> AMP. N6-(1,2-Dicarboxyethyl)-AMP <=> Fumarate + AMP (R01083, EC 4.3.2.2). Catalysed by adenylosuccinate lyase: purB.
3. AMP <=> ADP. ATP + AMP <=> 2 ADP (R00127, EC 2.7.4.3). Catalysed by adenylate kinase: adk (O6P33_03875).
4. ADP <=> ATP. ATP + NDP <=> ADP + Nucleoside triphosphate (R00331, EC 2.7.4.6). Catalysed by nucleoside-diphosphate kinase: ndk.

CMP-KDO biosynthesis, ribulose-5P => CMP-KDO (module M00063, complete in this genome):
1. D-Ribulose 5-phosphate <=> D-Arabinose 5-phosphate. D-Arabinose 5-phosphate <=> D-Ribulose 5-phosphate (R01530, EC 5.3.1.13). Catalysed by arabinose-5-phosphate isomerase: O6P33_12995.
2. D-Arabinose 5-phosphate <=> 3-Deoxy-D-manno-octulosonate 8-phosphate. 3-Deoxy-D-manno-octulosonate 8-phosphate + Orthophosphate <=> Phosphoenolpyruvate + D-Arabinose 5-phosphate + H2O (R03254, EC 2.5.1.55). Catalysed by 2-dehydro-3-deoxyphosphooctonate aldolase (KDO 8-P synthase): kdsA (O6P33_07080).
3. 3-Deoxy-D-manno-octulosonate 8-phosphate <=> 3-Deoxy-D-manno-octulosonate. 3-Deoxy-D-manno-octulosonate 8-phosphate + H2O <=> 3-Deoxy-D-manno-octulosonate + Orthophosphate (R03350, EC 3.1.3.45). Catalysed by 3-deoxy-D-manno-octulosonate 8-phosphate phosphatase (KDO 8-P phosphatase): O6P33_13000.
4. 3-Deoxy-D-manno-octulosonate <=> CMP-3-deoxy-D-manno-octulosonate. CTP + 3-Deoxy-D-manno-octulosonate <=> Diphosphate + CMP-3-deoxy-D-manno-octulosonate (R03351, EC 2.7.7.38). Catalysed by 3-deoxy-manno-octulosonate cytidylyltransferase (CMP-KDO synthetase): kdsB (O6P33_06070), O6P33_12025.

Leucine biosynthesis, 2-oxoisovalerate => 2-oxoisocaproate (module M00432, complete in this genome):
1. 3-Methyl-2-oxobutanoic acid + Acetyl-CoA <=> alpha-Isopropylmalate. alpha-Isopropylmalate + CoA <=> Acetyl-CoA + 3-Methyl-2-oxobutanoic acid + H2O (R01213, EC 2.3.3.13). Catalysed by 2-isopropylmalate synthase: O6P33_01040, leuA (O6P33_10630).
2. alpha-Isopropylmalate => (2R,3S)-3-Isopropylmalate. alpha-Isopropylmalate <=> 2-Isopropylmaleate + H2O (R03968, EC 4.2.1.33). Catalysed by 3-isopropylmalate/(R)-2-methylmalate dehydratase large subunit: leuC (O6P33_09115); 3-isopropylmalate/(R)-2-methylmalate dehydratase small subunit: leuD (O6P33_09110). Then: (2R,3S)-3-Isopropylmalate <=> 2-Isopropylmaleate + H2O (R04001, EC 4.2.1.33). Catalysed by 3-isopropylmalate/(R)-2-methylmalate dehydratase large subunit: leuC; 3-isopropylmalate/(R)-2-methylmalate dehydratase small subunit: leuD.
3. (2R,3S)-3-Isopropylmalate <=> 4-Methyl-2-oxopentanoate. (2R,3S)-3-Isopropylmalate + NAD+ <=> (2S)-2-Isopropyl-3-oxosuccinate + NADH + H+ (R04426, EC 1.1.1.85). Catalysed by 3-isopropylmalate dehydrogenase: leuB (O6P33_09105). Then: 4-Methyl-2-oxopentanoate + CO2 <=> (2S)-2-Isopropyl-3-oxosuccinate (R01652). Non-enzymatic.

Fatty acid biosynthesis, initiation (module M00082, complete in this genome):
1. Acetyl-CoA <=> Malonyl-CoA. ATP + Acetyl-CoA + HCO3- <=> ADP + Orthophosphate + Malonyl-CoA (R00742, EC 6.4.1.2). Catalysed by acetyl-CoA carboxylase, biotin carboxylase subunit: accC (O6P33_04835); acetyl-CoA carboxylase carboxyl transferase subunit alpha: accA (O6P33_07065); acetyl-CoA carboxylase carboxyl transferase subunit beta: accD (O6P33_09080); acetyl-CoA carboxylase biotin carboxyl carrier protein: accB (O6P33_04830).
2. Malonyl-CoA <=> Malonyl-[acyl-carrier protein]. Malonyl-CoA + Acyl-carrier protein <=> CoA + Malonyl-[acyl-carrier protein] (R01626, EC 2.3.1.39). Catalysed by [acyl-carrier-protein] S-malonyltransferase: fabD (O6P33_05040).
3. From the substrate of step 1: Acetyl-CoA <=> Acetyl-[acyl-carrier protein]. Reaction R01624. No gene is listed for this step.
4. Acetyl-[acyl-carrier protein] + Malonyl-[acyl-carrier protein] <=> Acetoacetyl-[acp]. Reaction R04355 (fabB, fabF), as in step 1 of module M00083.
Alternative to steps 3-4: Acetyl-CoA + Malonyl-[acyl-carrier protein] <=> Acetoacetyl-[acp]. Acetyl-CoA + Malonyl-[acyl-carrier protein] <=> Acetoacetyl-[acp] + CoA + CO2 (R10707, EC 2.3.1.180). Catalysed by 3-oxoacyl-[acyl-carrier-protein] synthase III: O6P33_05110.

Pyruvate oxidation, pyruvate => acetyl-CoA (module M00307, complete in this genome):
1. Pyruvate + Thiamin diphosphate => 2-(alpha-Hydroxyethyl)thiamine diphosphate. Pyruvate + Thiamin diphosphate <=> 2-(alpha-Hydroxyethyl)thiamine diphosphate + CO2 (R00014, EC 1.2.4.1, 2.2.1.6). Catalysed by pyruvate dehydrogenase E1 component: aceE (O6P33_03905); acetolactate synthase I/II/III large subunit: O6P33_03975, O6P33_10115; acetolactate synthase I/III small subunit: ilvN.
2. 2-(alpha-Hydroxyethyl)thiamine diphosphate + Enzyme N6-(lipoyl)lysine <=> [Dihydrolipoyllysine-residue acetyltransferase] S-acetyldihydrolipoyllysine + Thiamin diphosphate (R03270, EC 1.2.4.1). Catalysed by pyruvate dehydrogenase E1 component: aceE.
3. [Dihydrolipoyllysine-residue acetyltransferase] S-acetyldihydrolipoyllysine => Acetyl-CoA + Enzyme N6-(dihydrolipoyl)lysine. Acetyl-CoA + Enzyme N6-(dihydrolipoyl)lysine <=> CoA + [Dihydrolipoyllysine-residue acetyltransferase] S-acetyldihydrolipoyllysine (R02569, EC 2.3.1.12). Catalysed by pyruvate dehydrogenase E2 component (dihydrolipoyllysine-residue acetyltransferase): aceF (O6P33_03910).
Alternative to steps 1-3: Pyruvate <=> Acetyl-CoA. Pyruvate + CoA + NAD+ <=> Acetyl-CoA + CO2 + NADH + H+ (R00209, EC 1.2.1.104). Catalysed by pyruvate dehydrogenase E1 component: aceE; dihydrolipoyl dehydrogenase: lpdA, O6P33_09670; pyruvate dehydrogenase E2 component (dihydrolipoyllysine-residue acetyltransferase): aceF. Alternatively: 2 Reduced ferredoxin + Acetyl-CoA + CO2 + 2 H+ <=> 2 Oxidized ferredoxin + Pyruvate + CoA (R01196, EC 1.2.7.1). Catalysed by pyruvate-ferredoxin/flavodoxin oxidoreductase: nifJ (O6P33_10110). Alternatively: Pyruvate + CoA + Oxidized flavodoxin <=> Acetyl-CoA + CO2 + Reduced flavodoxin (R10866, EC 1.2.8.1). Catalysed by pyruvate-ferredoxin/flavodoxin oxidoreductase: nifJ.
4. Enzyme N6-(dihydrolipoyl)lysine <=> Enzyme N6-(lipoyl)lysine. Reaction R07618 (lpdA, O6P33_09670), as in step 6 of module M00009.

dTDP-L-Rha biosynthesis, Glc-1P => dTDP-L-Rha (module M00793, complete in this genome):
1. D-Glucose 1-phosphate <=> dTDP-glucose. dTTP + D-Glucose 1-phosphate <=> Diphosphate + dTDP-glucose (R02328, EC 2.7.7.24). Catalysed by glucose-1-phosphate thymidylyltransferase: rfbA (O6P33_12095), rfbA (O6P33_12775).
2. dTDP-glucose <=> dTDP-4-oxo-6-deoxy-D-glucose. dTDP-glucose <=> dTDP-4-oxo-6-deoxy-D-glucose + H2O (R06513, EC 4.2.1.46). Catalysed by dTDP-glucose 4,6-dehydratase: rfbB (O6P33_12100), rfbB (O6P33_12770).
3. dTDP-4-oxo-6-deoxy-D-glucose <=> dTDP-4-dehydro-beta-L-rhamnose (R06514, EC 5.1.3.13). Catalysed by dTDP-4-dehydrorhamnose 3,5-epimerase: rfbC (O6P33_12780).
4. dTDP-4-dehydro-beta-L-rhamnose <=> dTDP-L-rhamnose. dTDP-L-rhamnose + NADP+ <=> dTDP-4-dehydro-beta-L-rhamnose + NADPH + H+ (R02777, EC 1.1.1.133). Catalysed by dTDP-4-dehydrorhamnose reductase: O6P33_00620, rfbD (O6P33_04145).

Lipoic acid biosynthesis, plants and bacteria, octanoyl-ACP => dihydrolipoyl-E2/H (module M00881, complete in this genome):
1. Octanoyl-[acp] <=> [Lipoyl-carrier protein E2]-N6-octanoyl-L-lysine. Octanoyl-[acp] + Lipoyl-carrier protein E2 <=> [Lipoyl-carrier protein E2]-N6-octanoyl-L-lysine + Acyl-carrier protein (R12427, EC 2.3.1.181). Catalysed by lipoyl(octanoyl) transferase: lipB (O6P33_06330).
2. [Lipoyl-carrier protein E2]-N6-octanoyl-L-lysine <=> Enzyme N6-(dihydrolipoyl)lysine. [Lipoyl-carrier protein E2]-N6-octanoyl-L-lysine + [Fe-S] cluster scaffold protein carrying a [4Fe-4S]2+ cluster + 2 S-Adenosyl-L-methionine + 2 Reduced [2Fe-2S] ferredoxin + 8 H+ <=> Enzyme N6-(dihydrolipoyl)lysine + [Fe-S] cluster scaffold protein + 2 Hydrogen sulfide + 4 Fe2+ + 2 L-Methionine + 2 5'-Deoxyadenosine + 2 Oxidized [2Fe-2S] ferredoxin (R12423, EC 2.8.1.8). Catalysed by lipoyl synthase: lipA (O6P33_06335).
3. From the substrate of step 1: Octanoyl-[acp] <=> [Glycine cleavage system H]-N6-octanoyl-L-lysine. Octanoyl-[acp] + Glycine cleavage system H <=> [Glycine cleavage system H]-N6-octanoyl-L-lysine + Acyl-carrier protein (R12428, EC 2.3.1.181). Catalysed by lipoyl(octanoyl) transferase: lipB.
4. [Glycine cleavage system H]-N6-octanoyl-L-lysine <=> Dihydrolipoylprotein. [Glycine cleavage system H]-N6-octanoyl-L-lysine + [Fe-S] cluster scaffold protein carrying a [4Fe-4S]2+ cluster + 2 S-Adenosyl-L-methionine + 2 Reduced [2Fe-2S] ferredoxin + 8 H+ <=> Dihydrolipoylprotein + [Fe-S] cluster scaffold protein + 2 Hydrogen sulfide + 4 Fe2+ + 2 L-Methionine + 2 5'-Deoxyadenosine + 2 Oxidized [2Fe-2S] ferredoxin (R12424, EC 2.8.1.8). Catalysed by lipoyl synthase: lipA.

UDP-L-FucNAc biosynthesis, UDP-GlcNAc => UDP-L-FucNAc (module M00923, complete in this genome):
1. UDP-N-acetyl-alpha-D-glucosamine <=> UDP-2-acetamido-2,6-dideoxy-beta-L-arabino-hexos-4-ulose. UDP-N-acetyl-alpha-D-glucosamine <=> UDP-2-acetamido-2,6-dideoxy-beta-L-arabino-hexos-4-ulose + H2O (R09697, EC 4.2.1.115). Catalysed by UDP-N-acetylglucosamine 4,6-dehydratase: O6P33_12010.
2. UDP-2-acetamido-2,6-dideoxy-beta-L-arabino-hexos-4-ulose <=> UDP-2-acetamido-2,6-dideoxy-beta-L-lyxo-4-hexulose (R12553, EC 1.1.1.367). Catalysed by UDP-2-acetamido-2,6-beta-L-arabino-hexul-4-ose reductase: O6P33_12005.
3. UDP-2-acetamido-2,6-dideoxy-beta-L-lyxo-4-hexulose <=> UDP-2-acetamido-2,6-dideoxy-beta-L-talose. UDP-2-acetamido-2,6-dideoxy-beta-L-lyxo-4-hexulose + NADPH + H+ <=> UDP-2-acetamido-2,6-dideoxy-beta-L-talose + NADP+ (R12552, EC 1.1.1.367). Catalysed by UDP-2-acetamido-2,6-beta-L-arabino-hexul-4-ose reductase: O6P33_12005.
4. UDP-2-acetamido-2,6-dideoxy-beta-L-talose <=> UDP-N-acetyl-beta-L-fucosamine (R10676, EC 5.1.3.28). Catalysed by UDP-N-acetyl-L-fucosamine synthase: wecB (O6P33_12000).

UDP-MurNAc biosynthesis, anhMurNAc => UDP-MurNAc (module M00996, complete in this genome):
1. 1,6-Anhydro-N-acetyl-beta-muramate <=> N-Acetylmuramic acid 6-phosphate. ATP + 1,6-Anhydro-N-acetyl-beta-muramate + H2O <=> ADP + N-Acetylmuramic acid 6-phosphate (R12755, EC 2.7.1.170). Catalysed by anhydro-N-acetylmuramic acid kinase: O6P33_00925.
2. N-Acetylmuramic acid 6-phosphate <=> N-Acetylmuramate. N-Acetylmuramic acid 6-phosphate + H2O <=> N-Acetylmuramate + Orthophosphate (R11785, EC 3.1.3.105). Catalysed by N-acetyl-D-muramate 6-phosphate phosphatase: O6P33_08695.
3. N-Acetylmuramate <=> N-Acetylmuramic acid alpha-1-phosphate. N-Acetylmuramate + ATP <=> N-Acetylmuramic acid alpha-1-phosphate + ADP (R11024, EC 2.7.1.221). Catalysed by N-acetylmuramate 1-kinase: O6P33_01005.
4. N-Acetylmuramic acid alpha-1-phosphate <=> UDP-N-acetylmuramate. N-Acetylmuramic acid alpha-1-phosphate + UTP <=> UDP-N-acetylmuramate + Diphosphate (R11025, EC 2.7.7.99). Catalysed by N-acetyl-alpha-D-muramate 1-phosphate uridylyltransferase: O6P33_01000.

Serine biosynthesis, glycerate-3P => serine (module M00020, complete in this genome):
1. 3-Phospho-D-glycerate <=> 3-Phosphonooxypyruvate. 3-Phospho-D-glycerate + NAD+ <=> 3-Phosphonooxypyruvate + NADH + H+ (R01513, EC 1.1.1.95). Catalysed by D-3-phosphoglycerate dehydrogenase / 2-oxoglutarate reductase: serA (O6P33_02355).
2. 3-Phosphonooxypyruvate <=> O-Phospho-L-serine. O-Phospho-L-serine + 2-Oxoglutarate <=> 3-Phosphonooxypyruvate + L-Glutamate (R04173, EC 2.6.1.52). Catalysed by phosphoserine aminotransferase: serC.
3. O-Phospho-L-serine <=> L-Serine. O-Phospho-L-serine + H2O <=> L-Serine + Orthophosphate (R00582, EC 3.1.3.3). Catalysed by phosphoserine phosphatase: serB (O6P33_12685); phosphoserine / homoserine phosphotransferase: thrH.

Phenylalanine biosynthesis, chorismate => phenylpyruvate => phenylalanine (module M00024, complete in this genome):
1. Chorismate <=> Prephenate (R01715, EC 5.4.99.5). Catalysed by chorismate mutase / prephenate dehydratase: pheA (O6P33_08665).
2. Prephenate <=> Phenylpyruvate. Prephenate <=> Phenylpyruvate + H2O + CO2 (R01373, EC 4.2.1.51). Catalysed by chorismate mutase / prephenate dehydratase: pheA.
3. Phenylpyruvate <=> L-Phenylalanine. L-Phenylalanine + 2-Oxoglutarate <=> Phenylpyruvate + L-Glutamate (R00694, EC 2.6.1.57, 2.6.1.9). Catalysed by histidinol-phosphate aminotransferase: hisC; aromatic-amino-acid transaminase: O6P33_08760.

Tyrosine biosynthesis, chorismate => arogenate => tyrosine (module M00040, complete in this genome):
1. Chorismate <=> Prephenate. Reaction R01715 (pheA), as in step 1 of module M00024.
2. Prephenate <=> L-Arogenate. Oxaloacetate + L-Arogenate <=> L-Aspartate + Prephenate (R01731, EC 2.6.1.57). Catalysed by aromatic-amino-acid transaminase: O6P33_08760.
3. L-Arogenate <=> L-Tyrosine. L-Arogenate + NAD+ <=> L-Tyrosine + CO2 + NADH + H+ (R00732, EC 1.3.1.43). Catalysed by cyclohexadieny/prephenate dehydrogenase / 3-phosphoshikimate 1-carboxyvinyltransferase: O6P33_08655.

Proline biosynthesis, glutamate => proline (module M00015, complete in this genome):
1. L-Glutamate <=> L-Glutamyl 5-phosphate. ATP + L-Glutamate <=> ADP + L-Glutamyl 5-phosphate (R00239, EC 2.7.2.11). Catalysed by glutamate 5-kinase: proB (O6P33_11760).
2. L-Glutamyl 5-phosphate <=> L-Glutamate 5-semialdehyde. L-Glutamate 5-semialdehyde + Orthophosphate + NADP+ <=> L-Glutamyl 5-phosphate + NADPH + H+ (R03313, EC 1.2.1.41). Catalysed by glutamate-5-semialdehyde dehydrogenase: O6P33_06280.
3. L-Glutamate 5-semialdehyde <=> (S)-1-Pyrroline-5-carboxylate. L-Glutamate 5-semialdehyde <=> (S)-1-Pyrroline-5-carboxylate + H2O (R03314). Non-enzymatic.
4. (S)-1-Pyrroline-5-carboxylate <=> L-Proline. L-Proline + NADP+ <=> (S)-1-Pyrroline-5-carboxylate + NADPH + H+ (R01251, EC 1.5.1.2). Catalysed by pyrroline-5-carboxylate reductase: proC (O6P33_03705).

Phosphatidylethanolamine (PE) biosynthesis, PA => PS => PE (module M00093, complete in this genome):
1. Phosphatidate <=> CDP-diacylglycerol. CTP + Phosphatidate <=> Diphosphate + CDP-diacylglycerol (R01799, EC 2.7.7.41). Catalysed by phosphatidate cytidylyltransferase: O6P33_11560.
2. CDP-diacylglycerol <=> Phosphatidylserine. CDP-diacylglycerol + L-Serine <=> CMP + Phosphatidylserine (R01800, EC 2.7.8.8). Catalysed by CDP-diacylglycerol---serine O-phosphatidyltransferase: pssA (O6P33_03990).
3. Phosphatidylserine <=> Phosphatidylethanolamine. Phosphatidylserine <=> Phosphatidylethanolamine + CO2 (R02055, EC 4.1.1.65). Catalysed by phosphatidylserine decarboxylase: asd (O6P33_12570).

Arginine biosynthesis, ornithine => arginine (module M00844, complete in this genome):
1. Carbamoyl phosphate + L-Ornithine <=> L-Citrulline. Carbamoyl phosphate + L-Ornithine <=> Orthophosphate + L-Citrulline (R01398, EC 2.1.3.3). Catalysed by ornithine carbamoyltransferase: O6P33_11070.
2. L-Citrulline + L-Aspartate <=> N-(L-Arginino)succinate. ATP + L-Citrulline + L-Aspartate <=> AMP + Diphosphate + N-(L-Arginino)succinate (R01954, EC 6.3.4.5). Catalysed by argininosuccinate synthase: O6P33_10695.
3. N-(L-Arginino)succinate <=> L-Arginine + Fumarate. N-(L-Arginino)succinate <=> Fumarate + L-Arginine (R01086, EC 4.3.2.1). Catalysed by argininosuccinate lyase: argH (O6P33_00165).
